# Sulfur cycle - Agrobacterium tumefaciens H13-3
KEGG pathway agr01320
Organism: Agrobacterium tumefaciens H13-3 (Prokaryotes > Bacteria > Alphaproteobacteria > Agrobacterium)
Projected from a reference pathway through KEGG orthologs, so not all of it need apply to this organism.
Class: Pathway map

Assimilatory sulfate reduction, sulfate => H2S (module M00176, partly present):
(1) Sulfate => Adenylyl sulfate. ATP + Sulfate <=> Diphosphate + Adenylyl sulfate (R00529, EC 2.7.7.4). Catalysed by sulfate adenylyltransferase subunit 1: cysN (AGROH133_04511); sulfate adenylyltransferase subunit 2: cysD (AGROH133_04512).
(2) Adenylyl sulfate => 3'-Phosphoadenylyl sulfate. Reaction R00509. No gene is listed for this step.
(3) 3'-Phosphoadenylyl sulfate => Sulfite. Thioredoxin + 3'-Phosphoadenylyl sulfate <=> Thioredoxin disulfide + Sulfite + Adenosine 3',5'-bisphosphate (R02021, EC 1.8.4.8). Catalysed by phosphoadenosine phosphosulfate reductase: cysH (AGROH133_04513).
(4) Sulfite => Hydrogen sulfide. Hydrogen sulfide + 3 NADP+ + 3 H2O <=> Sulfite + 3 NADPH + 3 H+ (R00858, EC 1.8.1.2). Catalysed by sulfite reductase (NADPH) flavoprotein alpha-component: cysJ (AGROH133_03082); sulfite reductase (NADPH) hemoprotein beta-component: cysI (AGROH133_05967).

Further reactions:
Hydrogen sulfide => L-Cysteine. O-Acetyl-L-serine + Hydrogen sulfide <=> L-Cysteine + Acetate (R00897, EC 2.5.1.47). Catalysed by cysteine synthase: cysK (AGROH133_03462), cysK (AGROH133_05487).
Links S,S-Dimethyl-beta-propiothetin and Dimethyl sulfide + 3-Hydroxypropanoate. S,S-Dimethyl-beta-propiothetin + H2O <=> Dimethyl sulfide + 3-Hydroxypropanoate (R13452). Catalysed by DMSP lyase: AGROH133_14128.

Modules complete in this genome:
Cysteine biosynthesis, serine => cysteine (M00021)
